A KEGG organism pathway
Organism: Serratia fonticola DSM 4576 (Prokaryotes > Bacteria > Enterobacteria > Serratia)
The steps and any description are KEGG's general ones. This genome's genes are matched to them by orthology.

[Reaction sequence 1]
Step 1: 3,4-Dihydroxyphenylacetate <=> 2-Hydroxy-5-carboxymethylmuconate semialdehyde. 3,4-Dihydroxyphenylacetate + Oxygen <=> 2-Hydroxy-5-carboxymethylmuconate semialdehyde (R03303, EC 1.13.11.15). Catalysed by 3,4-dihydroxyphenylacetate 2,3-dioxygenase: WN53_11480.
Step 2: 2-Hydroxy-5-carboxymethylmuconate semialdehyde <=> 5-Carboxymethyl-2-hydroxymuconate. 2-Hydroxy-5-carboxymethylmuconate semialdehyde + NAD+ + H2O <=> 5-Carboxymethyl-2-hydroxymuconate + NADH + H+ (R04418, EC 1.2.1.60). Catalysed by 5-carboxymethyl-2-hydroxymuconic-semialdehyde dehydrogenase: WN53_11475.
Step 3: 5-Carboxymethyl-2-hydroxymuconate <=> 5-Carboxy-2-oxohept-3-enedioate (R04379, EC 5.3.3.10). Catalysed by 5-carboxymethyl-2-hydroxymuconate isomerase: WN53_11485.
Step 4: 5-Carboxy-2-oxohept-3-enedioate => 2-Hydroxyhepta-2,4-dienedioate. 5-Carboxy-2-oxohept-3-enedioate <=> 2-Hydroxyhepta-2,4-dienedioate + CO2 (R04380, EC 4.1.1.68). Catalysed by 5-oxopent-3-ene-1,2,5-tricarboxylate decarboxylase / 2-hydroxyhepta-2,4-diene-1,7-dioate isomerase: WN53_11465, WN53_11470.
Step 5: 2-Hydroxyhepta-2,4-dienedioate <=> 2-Oxohept-3-enedioate. 2-Oxohept-3-enedioate <=> 2-Hydroxyhepta-2,4-dienedioate (R04134, EC 5.3.3.-). Catalysed by 5-oxopent-3-ene-1,2,5-tricarboxylate decarboxylase / 2-hydroxyhepta-2,4-diene-1,7-dioate isomerase: WN53_11465, WN53_11470.

[Further reactions]
* L-Tyrosine <=> 3-(4-Hydroxyphenyl)pyruvate. L-Tyrosine + 2-Oxoglutarate <=> 3-(4-Hydroxyphenyl)pyruvate + L-Glutamate (R00734, EC 2.6.1.1, 2.6.1.57, 2.6.1.9). Catalysed by aspartate aminotransferase: WN53_17920; histidinol-phosphate aminotransferase: WN53_17360; aromatic-amino-acid transaminase: WN53_05380, WN53_24275.
* 3,4-Dihydroxyphenylacetaldehyde => 3,4-Dihydroxyphenylacetate. 3,4-Dihydroxyphenylacetaldehyde + NAD+ + H2O <=> 3,4-Dihydroxyphenylacetate + NADH + H+ (R03300, EC 1.2.1.39). Catalysed by phenylacetaldehyde dehydrogenase: WN53_04845, WN53_13890.
* Tyramine => 4-Hydroxyphenylacetaldehyde. Tyramine + H2O + Oxygen <=> 4-Hydroxyphenylacetaldehyde + Ammonia + Hydrogen peroxide (R02382, EC 1.4.3.21). Catalysed by primary-amine oxidase: tynA (WN53_13885).
* 4-Hydroxyphenylacetaldehyde <=> 4-Hydroxyphenylacetate. 4-Hydroxyphenylacetaldehyde + NAD+ + H2O <=> 4-Hydroxyphenylacetate + NADH + H+ (R02695, EC 1.2.1.39). Catalysed by phenylacetaldehyde dehydrogenase: WN53_04845, WN53_13890.
* 4-Hydroxyphenylacetate => 3,4-Dihydroxyphenylacetate. 4-Hydroxyphenylacetate + Oxygen + NADH + H+ <=> 3,4-Dihydroxyphenylacetate + NAD+ + H2O (R02698, EC 1.14.14.9). Catalysed by 4-hydroxyphenylacetate 3-hydroxylase, reductase component: WN53_24645; 4-hydroxyphenylacetate 3-monooxygenase: WN53_24640.
* 2-Hydroxyhepta-2,4-dienedioate => 2,4-Dihydroxyhept-2-enedioate. 2-Hydroxyhepta-2,4-dienedioate + H2O <=> 2,4-Dihydroxyhept-2-enedioate (R06897, EC 4.2.1.-). Catalysed by 2-oxo-hept-3-ene-1,7-dioate hydratase: WN53_11490.
* 2,4-Dihydroxyhept-2-enedioate => Succinate semialdehyde. Succinate semialdehyde + Pyruvate <=> 2,4-Dihydroxyhept-2-enedioate (R01647, EC 4.1.2.52). Catalysed by 4-hydroxy-2-oxoheptanedioate aldolase: WN53_11495.
* Succinate semialdehyde => Succinate. Succinate semialdehyde + NAD+ + H2O <=> Succinate + NADH + H+ (R00713, EC 1.2.1.16). Catalysed by succinate-semialdehyde dehydrogenase / glutarate-semialdehyde dehydrogenase: WN53_16240, gabD (WN53_04480).
* Succinate semialdehyde => Succinate. Succinate semialdehyde + NADP+ + H2O <=> Succinate + NADPH + H+ (R00714, EC 1.2.1.16, 1.2.1.79). Catalysed by succinate-semialdehyde dehydrogenase / glutarate-semialdehyde dehydrogenase: WN53_16240, gabD.
* 2-Oxohept-3-enedioate => 2,4-Dihydroxyhept-2-enedioate. 2-Oxohept-3-enedioate + H2O <=> 2,4-Dihydroxyhept-2-enedioate (R04132, EC 4.2.1.-). Catalysed by 2-oxo-hept-3-ene-1,7-dioate hydratase: WN53_11490.
* Dopamine => 3,4-Dihydroxyphenylacetaldehyde. Dopamine + H2O + Oxygen <=> 3,4-Dihydroxyphenylacetaldehyde + Ammonia + Hydrogen peroxide (R04300, EC 1.4.3.21). Catalysed by primary-amine oxidase: tynA.
* 3,4-Dihydroxyphenylethyleneglycol <=> 3,4-Dihydroxymandelaldehyde. 3,4-Dihydroxyphenylethyleneglycol + NAD+ <=> 3,4-Dihydroxymandelaldehyde + NADH + H+ (R04880, EC 1.1.1.1). Catalysed by S-(hydroxymethyl)glutathione dehydrogenase / alcohol dehydrogenase: WN53_17015; acetaldehyde dehydrogenase / alcohol dehydrogenase: WN53_22245; alcohol dehydrogenase: WN53_00940.

This pathway is Tyrosine metabolism - Serratia fonticola DSM 4576.
KEGG pathway sfw00350
Class: Metabolism > Amino acid metabolism

[Modules complete in this genome]
* Homoprotocatechuate degradation, homoprotocatechuate => 2-oxohept-3-enedioate (M00533)
